One subsystem of AGORA2 Escherichia coli DEC8C, a genome-scale metabolic model of Escherichia coli DEC8C, version 2.01: 7 reactions and 9 genes.

reaction | equation | compartment | EC | gene rule | PMID
UDP-apiose:apigenin 7-O-beta-D-glucoside 2-O-beta-D-apiofuranosyltransferase | Apigenin 7-O-beta-D-glucoside + UDP-apiose ⇌ Apigenin 7-O-[beta-D-apiosyl-(1->2)-beta-D-glucoside] + proton + UDP | cytosol | - | ECDEC8C_RS02960 | -
ATP:L-arabinose 1-phosphotransferase | L-arabinose + ATP ⇌ ADP + beta-L-Arabinose 1-phosphate | cytosol | - | ECDEC8C_RS27570 or WP_000144123.1 | -
a-galactosidase (melibiose) | Water + Melibiose → D-Galactose + D-glucose | cytosol | 3.2.1.22 | ECDEC8C_RS28915 | -
a-galactosidase (stachyose) | Water + Stachyose ⇌ D-Galactose + Raffinose | cytosol | 3.2.1.22 | ECDEC8C_RS28915 | -
Raffinose galactohydrolase | Water + Raffinose → D-Galactose + Sucrose | cytosol | 3.2.1.22 | ECDEC8C_RS28915 | -
sucrose hydrolyzing enzyme | Water + Sucrose → D-Fructose + D-glucose | cytosol | 3.2.1.26 | WP_000509629.1 or ECDEC8C_RS14340 or ECDEC8C_RS05140 or WP_000648966.1 | -
Vicianin hydrolase | Benzaldehyde cyanohydrin + Vicianose ⇌ Water + (R)-Vicianin | cytosol | - | ECDEC8C_RS26305 | -

Genes: ECDEC8C_RS02960, ECDEC8C_RS27570, WP_000144123.1, ECDEC8C_RS28915, WP_000509629.1, ECDEC8C_RS14340, ECDEC8C_RS05140, WP_000648966.1, ECDEC8C_RS26305

Subsystem: Plant polysaccharide degradation